SRR9205717.asm1 (Gibbons-Lab/2021_microbiome_course_data): ATP-driven transport
Organism: an organism or community that the file does not name
10 reactions and 7 genes.
The model file names no subsystems; reactions are grouped by the subsystem or pathway that their identifiers have in BiGG, VMH, KEGG or MetaCyc, so a group may be only a fragment of its pathway.

1. L-arginine transport via ABC system, EC 3.6.3.21
   L-Arginine [extracellular space] + ATP [cytosol] + H2O [cytosol] -> ADP [cytosol] + L-Arginine [cytosol] + H+ [cytosol] + Phosphate [cytosol]
   Genes: k141_113_20 or k141_65_288 or k141_8_37 or k141_98_294
   Rhea 29879, 29880; MetaNetX MNXR95952

2. L-asparagine transport via ABC system
   L-Asparagine [extracellular space] + ATP [cytosol] + H2O [cytosol] -> ADP [cytosol] + L-Asparagine [cytosol] + H+ [cytosol] + Phosphate [cytosol]
   Genes: k141_113_20 or k141_65_288 or k141_8_37
   MetaNetX MNXR96065

3. Glycine transport via ABC system
   ATP [cytosol] + Glycine [extracellular space] + H2O [cytosol] -> ADP [cytosol] + Glycine [cytosol] + H+ [cytosol] + Phosphate [cytosol]
   Genes: k141_113_20 or k141_65_288 or k141_8_37
   MetaNetX MNXR100367

4. L-lysine transport via ABC system, EC 3.6.3.21
   ATP [cytosol] + H2O [cytosol] + L-Lysine [extracellular space] -> ADP [cytosol] + H+ [cytosol] + L-Lysine [cytosol] + Phosphate [cytosol]
   Genes: k141_113_20 or k141_65_288 or k141_8_37
   Rhea 29887, 29888; MetaNetX MNXR101265

5. NAabc
   ATP [cytosol] + H2O [cytosol] + Sodium [extracellular space] -> ADP [cytosol] + H+ [cytosol] + Sodium [cytosol] + Phosphate [cytosol]
   Genes: k141_107_29 or k141_8_71

6. PHEabc
   ATP [cytosol] + H2O [cytosol] + L-Phenylalanine [extracellular space] -> ADP [cytosol] + H+ [cytosol] + L-Phenylalanine [cytosol] + Phosphate [cytosol]
   Genes: k141_113_20 or k141_65_288 or k141_8_37

7. L-serine transport via ABC system
   ATP [cytosol] + H2O [cytosol] + L-Serine [extracellular space] -> ADP [cytosol] + H+ [cytosol] + Phosphate [cytosol] + L-Serine [cytosol]
   Genes: k141_113_20 or k141_65_288 or k141_8_37
   MetaNetX MNXR104351

8. L-threonine transport via ABC system
   ATP [cytosol] + H2O [cytosol] + L-Threonine [extracellular space] -> ADP [cytosol] + H+ [cytosol] + Phosphate [cytosol] + L-Threonine [cytosol]
   Genes: k141_113_20 or k141_65_288 or k141_8_37 or k141_95_16
   MetaNetX MNXR104849

9. TRPabc
   ATP [cytosol] + H2O [cytosol] + L-Tryptophan [extracellular space] -> ADP [cytosol] + H+ [cytosol] + Phosphate [cytosol] + L-Tryptophan [cytosol]
   Genes: k141_113_20 or k141_65_288 or k141_8_37

10. TYRabc
   ATP [cytosol] + H2O [cytosol] + L-Tyrosine [extracellular space] -> ADP [cytosol] + H+ [cytosol] + Phosphate [cytosol] + L-Tyrosine [cytosol]
   Genes: k141_113_20 or k141_65_288 or k141_8_37

Genes: k141_113_20, k141_65_288, k141_8_37, k141_98_294, k141_107_29, k141_8_71, k141_95_16